SRR9220135.asm1 (Gibbons-Lab/2021_microbiome_course_data): genome-scale metabolic model of an organism or community that the file does not name
File SRR9220135.asm1.xml.gz in the GitHub repository Gibbons-Lab/2021_microbiome_course_data.
Description: This model was built with CarveMe version 1.5.1

The model has 3910 reactions, 2154 metabolites and 1590 genes. Metabolites by compartment: cytosol 1242, periplasm 466, extracellular space 446.
The model file names no subsystems; reactions are grouped by the subsystem or pathway that their identifiers have in BiGG, VMH, KEGG or MetaCyc, so a group may be only a fragment of its pathway.

Subsystems (reactions, genes):
- Exchange and demand reactions: 442, 0
- Transport, Inner Membrane: 404, 332
- Transport, Outer Membrane Porin: 282, 12
- Transport: 221, 260
- Alternate Carbon Metabolism: 208, 244
- Glycerophospholipid metabolism: 161, 29
- Cofactor and Prosthetic Group Biosynthesis: 159, 182
- Nucleotide Salvage Pathway: 150, 117
- Fatty Acid Metabolism: 141, 16
- Inorganic Ion Transport and Metabolism: 105, 117
- Transport, Outer Membrane: 86, 27
- PHAs Metabolism: 73, 3
- Transport, extracellular: 64, 78
- Oxidative Phosphorylation: 60, 118
- Arginine and proline metabolism: 58, 53
- Membrane Lipid Metabolism: 57, 23
- Reactions with no subsystem: 54, 49
- Cell Envelope Biosynthesis: 53, 40
- Nucleotide Metabolism: 47, 18
- Amino Acid Metabolism: 44, 20
- Murein Recycling: 38, 47
- Glycolysis / Gluconeogenesis: 32, 63
- Methionine Metabolism: 32, 30
- Purine and Pyrimidine Biosynthesis: 31, 35
- Nitrogen metabolism: 26, 31
- Tyrosine, Tryptophan, and Phenylalanine Metabolism: 24, 37
- Valine, leucine, and isoleucine metabolism: 23, 32
- Transport, ABC system: 23, 28
- Cofactor and Prosthetic Group Metabolism: 22, 28
- Alternate Carbon and Nitrogen source, Amines and Polyamines Metabolism: 21, 14
- Cysteine Metabolism: 20, 40
- Pyruvate metabolism: 20, 46
- Citric Acid Cycle: 19, 40
- Amino acids and related molecules: 18, 18
- Transport, solvent extrusion: 18, 10
- Threonine and Lysine Metabolism: 18, 31
- Glycine and Serine Metabolism: 17, 30
- Folate Metabolism: 17, 21
- Murein Biosynthesis: 16, 20
- Carbohydrates and related molecules: 16, 13
- Pentose phosphate pathway: 15, 28
- Alternate Carbon and Nitrogen source, Dipeptide Metabolism: 14, 2
- Starch and sucrose metabolism: 14, 14
- Butanoate metabolism: 14, 20
- ATP-driven transport: 13, 17
- Histidine metabolism: 13, 14
- Valine, leucine and isoleucine degradation: 12, 17
- Energy Production and Conversion: 11, 9
- Purine metabolism: 11, 9
- Lysine metabolism: 11, 11
- Xenobiotic tolerance: 11, 4
- Aromatic Compounds Degradation, Toluene Pathway: 10, 1
- Carbohydrate Metabolism: 10, 8
- Alanine and Aspartate Metabolism: 10, 20
- Alternate Carbon and Nitrogen source, D Amino acids Metabolism: 9, 2
- 4 hydroxyphenylacetate catabolism: 9, 6
- Glutamate metabolism: 9, 20
- Fructose and mannose metabolism: 8, 15
- Methylglyoxal Metabolism: 8, 16
- Lipid Metabolism: 8, 7
- Phenylalanine, tyrosine and tryptophan biosynthesis: 8, 9
- Aromatic Compound degradation: 8, 7
- Pyrimidine metabolism: 8, 7
- Phosphate and sulfur: 8, 3
- Anaplerotic Reactions: 8, 11
- Metabolite Repair: 8, 2
- Central Metabolism: 7, 12
- Lipids: 7, 12
- Fatty Acid Degradation: 7, 10
- Vitamins and Cofactor Biosynthesis: 7, 6
- Nucleotides: 7, 7
- Glycine, serine and threonine metabolism: 7, 15
- Secondary transporters: 7, 10
- Energy Metabolism: 7, 15
- Fatty acid activation: 7, 6
- Iron uptake and metabolism: 7, 9
- Glyoxylate Metabolism: 6, 12
- Propanoate metabolism: 6, 4
- Heavy Metal Tolerance: 6, 3
- Terpenoid backbone biosynthesis: 6, 4
- NAD Metabolism: 6, 7
- Polyprenyl Metabolism: 6, 4
- Nucleotides and nucleic acids: 5, 5
- Redox Metabolism: 5, 9
- PEP-dependent transporter: 5, 15
- Membrane bioenergetics: 5, 17
- Glyoxylate and dicarboxylate metabolism: 5, 11
- Folate biosynthesis: 5, 5
- Glycolysis: 4, 3
- Aromatic Acid Breakdown: 4, 7
- Lysine biosynthesis: 4, 2
- Selenoamino acid metabolism: 4, 6
- TCA cycle: 4, 7
- Sulfur metabolism: 4, 5
- Galactose metabolism: 4, 3
- Fatty acid synthesis: 4, 7
- Xylan Metabolism: 4, 1
- penicillin breakdown: 3, 4
- Riboflavin metabolism: 3, 7
- Phosphonate and phosphinate metabolism: 3, 1
- Purine metabolism (De novo): 3, 4
- Glycerolipid metabolism: 3, 10
- Vitamin B12 and protoheme metabolism: 3, 2
- Nicotinate and nicotinamide metabolism: 3, 2
- Cell Envelope Biosynthesis, Cellulose Metabolism: 3, 5
- Lysine degradation: 3, 4
- One carbon pool by folate: 3, 5
- Oxidoreduction of electron transfer metabolites: 3, 5
- Alternate Carbon source: 3, 4
- Glutathione metabolism: 3, 4
- Respiratory chain: 3, 11
- Inorganic polyphosphates metabolism: 3, 2
- Channel-type facilitator: 3, 10
- Cell Wall/Membrane/Envelope Metabolism: 3, 3
- Pantothenate and CoA biosynthesis: 2, 2
- Ubiquinone and other terpenoid-quinone biosynthesis: 2, 2
- Thiamine metabolism: 2, 2
- Coenzymes and prosthetic groups: 2, 2
- Stickland Reaction: 2, 2
- beta-Alanine metabolism: 2, 2
- Alternate Carbon and Nitrogen source, Ectoine Metabolism: 2, 2
- ROS Detoxification: 2, 4
- Glycerolipid Synthesis: 2, 2
- Other Amino Acid Metabolism: 2, 2
- Sulfite metabolism: 2, 4
- Putative Transporters: 2, 2
- Glucan Metabolism: 2, 1
- Tyrosine metabolism: 2, 2
- Transport of unknown mechanism: 2, 1
- Mannitol Metabolism: 2, 1
- Nitrite metabolism: 2, 2
- Biomass and maintenance functions: 2, 2
- Tryptophan metabolism: 2, 5
- Gluconeogenesis: 2, 4
- Phenylalanine metabolism: 2, 1
- Aminosugar metabolism: 2, 4
- Alternate Carbon: 1, 1
- Alanine, aspartate and glutamate metabolism: 1, 2
- Aromatic Compounds Degradation, B Ketoadipate pathway: 1, 2
- Benzoate degradation: 1, 2
- Urea cycle and metabolism of amino groups: 1, 1
- Cofactor and Prosthetic Group Biosynthesis, Thiamine Metabolism: 1, 0
- PHB byosynthesis: 1, 1
- Aminosugars metabolism: 1, 1
- Amino acid metabolism: Valine, Leucine and Isoleucine biosynthesis: 1, 3
- Alternate Carbon, Butanediol Metabolism: 1, 2
- Vitamins & Cofactor Biosynthesis: 1, 0
- IMP Biosynthesis: 1, 2
- Ubiquinone Biosynthesis: 1, 1
- Cofactor and Prosthetic Group Biosynthesis, Pantothenate and CoA Biosynthesis: 1, 1
- Urea cycle/amino group metabolism: 1, 1
- ARG transport: 1, 1
- Other function: 1, 1
- Carbon metabolism: 1, 2
- UTP/CTP de novo Synthesis: 1, 1
- Alternate Carbon, Ascorbate and Aldarate Metabolism: 1, 1
- Pyrimidine catabolism: 1, 2
- Methionine Salvage: 1, 0
- Methane metabolism: 1, 11
- Photosynthesis: 1, 2
- Cholesterol metabolism: 1, 3
- Calvin cycle/Pentose phosphate pathway: 1, 1
- Hydrogen production: 1, 2
- Phenylacetyl-CoA pathway: 1, 1
- Teichoic acid biosynthesis: 1, 1
- Citrate cycle (TCA cycle): 1, 1
- Fatty acid elongation: 1, 8
- Laminarine Metabolism: 1, 1
- Cofactor and Prosthetic Group Biosynthesis, Terpenoid backbone biosynthesis: 1, 1
- Inositol phosphate metabolism: 1, 1
- 1 2 Propanediol Catabolism: 1, 3
- Inositol Metabolism: 1, 2
- Cofactor biosynthesis: Folate biosynthesis: 1, 1
- Other: 1, 0
- NO3 transport: 1, 2
- Porphyrin and chlorophyll metabolism: 1, 1
- Aromatic Compounds Degradation, Phenylacetyl CoA Catabolom: 1, 0
- Pyruvate metabolism/TCA Reactions: 1, 1
- Glyoxylate Biosynthesis: 1, 0
- Aromatic Compounds Degradation, Homogentisate pathway: 1, 0
- Phosphonate and phosphate metabolism: 1, 2
- CoA Biosynthesis: 1, 1
- Amino acid metabolism: Proline and Arginine metabolism: 1, 0
- Translation: 1, 2
- Vitamin B6 metabolism: 1, 2
- Raffinose Metabolism: 1, 0
- siderophore biosynthesis: 1, 1
- superoxide radicals degradation: 1, 1
- FUM transport: 1, 1
- Sulfur Cysteine and methionine metabolism: 1, 1
- UREA CYCLE: 1, 1

Biomass reaction Biomass reaction: 0.000223 10-Formyltetrahydrofolate + 0.513689 L-Alanine + 0.000223 S-Adenosyl-L-methionine + 0.295792 L-Arginine + 0.241055 L-Asparagine + 0.241055 L-Aspartate + 54.1248 ATP + 0.005205 Calcium + 0.005205 Chloride + 0.000576 Coenzyme A + 0.0001 Co2+ + 0.133508 CTP + 0.000709 Copper + 0.09158 L-Cysteine + 0.026166 DATP + 0.027017 DCTP + 0.027017 DGTP + 0.026166 DTTP + 0.000223 Flavin adenine dinucleotide oxidized + 0.006715 Fe2+ + 0.007808 Iron (Fe3+) + 0.26316 L-Glutamine + 0.26316 L-Glutamate + 0.612638 Glycine + 0.215096 GTP + 48.6015 H2O + 0.094738 L-Histidine + 0.290529 L-Isoleucine + 0.195193 Potassium + 0.450531 L-Leucine + 0.343161 L-Lysine + 0.153686 L-Methionine + 0.008675 Magnesium + 0.000223 5,10-Methylenetetrahydrofolate + 0.000691 Manganese + 0.0001 Menaquinol 8 + 0.001831 Nicotinamide adenine dinucleotide + 0.000447 Nicotinamide adenine dinucleotide phosphate + 0.185265 L-Phenylalanine + 0.221055 L-Proline + 0.000223 Pyridoxal 5'-phosphate + 0.000223 Riboflavin C17H20N4O6 + 0.215792 L-Serine + 0.004338 Sulfate + 0.000223 5,6,7,8-Tetrahydrofolate + 0.000223 Thiamine diphosphate + 0.253687 L-Threonine + 0.056843 L-Tryptophan + 0.137896 L-Tyrosine + 0.1 Undecaprenyl-diphospho-N-acetylmuramoyl-(N-acetylglucosamine)-L-ala-D-glu-meso-2,6-diaminopimeloyl-D-ala-D-ala + 0.144104 UTP + 0.423162 L-Valine + 0.000341 Zinc => 53.95 ADP + 53.95 H+ + 53.9457 Phosphate + 0.773903 Diphosphate